A KEGG organism pathway
Organism: Psychrobacter sp. P2G3 (Prokaryotes > Bacteria > other Gammaproteobacteria > Psychrobacter) (part 2 of 2)
The steps and any description are KEGG's general ones. This genome's genes are matched to them by orthology.

[Further reactions]
  trans,trans-Farnesyl diphosphate <=> di-trans,poly-cis-Undecaprenyl diphosphate. trans,trans-Farnesyl diphosphate + 8 Isopentenyl diphosphate <=> di-trans,poly-cis-Undecaprenyl diphosphate + 8 Diphosphate (R06447, EC 2.5.1.31). Catalysed by undecaprenyl diphosphate synthase: AK823_08645.
  trans,trans-Farnesyl diphosphate <=> all-trans-Octaprenyl diphosphate. trans,trans-Farnesyl diphosphate + 5 Isopentenyl diphosphate <=> all-trans-Octaprenyl diphosphate + 5 Diphosphate (R09248, EC 2.5.1.90). Catalysed by octaprenyl-diphosphate synthase: AK823_03460.
  Acyl-carrier protein + Malonyl-CoA <=> Malonyl-[acyl-carrier protein]. Malonyl-CoA + Acyl-carrier protein <=> CoA + Malonyl-[acyl-carrier protein] (R01626, EC 2.3.1.39). Catalysed by [acyl-carrier-protein] S-malonyltransferase: AK823_03060, AK823_10605.
  Acetyl-CoA <=> Malonyl-CoA. ATP + Acetyl-CoA + HCO3- <=> ADP + Orthophosphate + Malonyl-CoA (R00742, EC 6.4.1.2). Catalysed by acetyl-CoA carboxylase, biotin carboxylase subunit: AK823_05515, AK823_06395; acetyl-CoA carboxylase carboxyl transferase subunit alpha: AK823_01015; acetyl-CoA carboxylase carboxyl transferase subunit beta: AK823_02810; acetyl-CoA carboxylase biotin carboxyl carrier protein: AK823_05510, AK823_05540, AK823_06400.
  Acetaldehyde <=> Acetate. Acetaldehyde + NAD+ + H2O <=> Acetate + NADH + H+ (R00710, EC 1.2.1.3). Catalysed by aldehyde dehydrogenase (NAD+): AK823_05680.
  Acetate <=> Acetyl-CoA. ATP + Acetate + CoA <=> AMP + Diphosphate + Acetyl-CoA (R00235, EC 6.2.1.1). Catalysed by acetyl-CoA synthetase: AK823_01220, AK823_04510.
  Propanoyl-CoA + Acetyl-CoA <=> 2-Methylacetoacetyl-CoA. Propanoyl-CoA + Acetyl-CoA <=> CoA + 2-Methylacetoacetyl-CoA (R00927, EC 2.3.1.16). Catalysed by acetyl-CoA acyltransferase: fadA.
  Acetaldehyde <=> Acetate. Acetaldehyde + NADP+ + H2O <=> Acetate + NADPH + H+ (R00711, EC 1.2.1.-). Catalysed by aldehyde dehydrogenase: AK823_09555.
  Malonyl-CoA <=> Dodecanoyl-[acyl-carrier protein]. Malonyl-CoA + Acetyl-CoA <=> Dodecanoyl-[acyl-carrier protein] (R11671). Catalysed by 3-oxoacyl-[acyl-carrier protein] reductase: AK823_00675, fabG (AK823_03065), fabG (AK823_07985), AK823_11900; enoyl-[acyl-carrier protein] reductase I: AK823_06240; [acyl-carrier-protein] S-malonyltransferase: AK823_03060, AK823_10605.
  L-Aspartate <=> Oxaloacetate. L-Aspartate + 2-Oxoglutarate <=> Oxaloacetate + L-Glutamate (R00355, EC 2.6.1.1). Catalysed by aspartate aminotransferase: AK823_09515.
  Pyruvate <=> Phosphoenolpyruvate. ATP + Pyruvate + H2O <=> AMP + Phosphoenolpyruvate + Orthophosphate (R00199, EC 2.7.9.2). Catalysed by pyruvate, water dikinase: AK823_08190.
  Pyruvate <=> Acetyl-CoA. Pyruvate + CoA + NAD+ <=> Acetyl-CoA + CO2 + NADH + H+ (R00209, EC 1.2.1.104). Catalysed by pyruvate dehydrogenase E1 component: aceE (AK823_08085); dihydrolipoyl dehydrogenase: AK823_00625, AK823_09220; pyruvate dehydrogenase E2 component (dihydrolipoyllysine-residue acetyltransferase): AK823_08080.
  Sinapyl alcohol <=> Syringyl lignin (R03919, EC 1.11.1.21). Catalysed by catalase-peroxidase: AK823_06350.
  Dopamine <=> 3,4-Dihydroxyphenylacetaldehyde. Dopamine + H2O + Oxygen <=> 3,4-Dihydroxyphenylacetaldehyde + Ammonia + Hydrogen peroxide (R04300, EC 1.4.3.21, 1.4.3.4). Catalysed by monoamine oxidase: AK823_07630, AK823_07645; primary-amine oxidase: tynA (AK823_04885).
  L-Tyrosine <=> 3-(4-Hydroxyphenyl)pyruvate. L-Tyrosine + 2-Oxoglutarate <=> 3-(4-Hydroxyphenyl)pyruvate + L-Glutamate (R00734, EC 2.6.1.1, 2.6.1.57, 2.6.1.9). Catalysed by aspartate aminotransferase: AK823_09515; histidinol-phosphate aminotransferase: AK823_06615, AK823_09455, AK823_09460, AK823_12055; aromatic-amino-acid transaminase: AK823_05080.
  Coniferyl alcohol <=> Guaiacyl lignin (R02596, EC 1.11.1.21). Catalysed by catalase-peroxidase: AK823_06350.
  4-Coumaryl alcohol <=> p-Hydroxyphenyl lignin (R04007, EC 1.11.1.21). Catalysed by catalase-peroxidase: AK823_06350.
  Dimethylallyl diphosphate <=> tRNA containing 6-isopentenyladenosine. Dimethylallyl diphosphate + tRNA adenine <=> Diphosphate + tRNA containing 6-isopentenyladenosine (R01122, EC 2.5.1.75). Catalysed by tRNA dimethylallyltransferase: AK823_05875.
  Dimethylallyl diphosphate <=> 1-Hydroxy-2-methyl-2-butenyl 4-diphosphate. Dimethylallyl diphosphate + 2 Oxidized ferredoxin + H2O <=> 1-Hydroxy-2-methyl-2-butenyl 4-diphosphate + 2 Reduced ferredoxin + 2 H+ (R08210, EC 1.17.7.4). Catalysed by 4-hydroxy-3-methylbut-2-en-1-yl diphosphate reductase: ispH.
  Menaquinone <=> Menaquinol. Menaquinone + H+ + NADH <=> Menaquinol + NAD+ (R02964, EC 1.6.5.2). Catalysed by NAD(P)H dehydrogenase (quinone): AK823_03175, AK823_07655.
  Phylloquinol <=> Phylloquinone. Phylloquinone + NADH + H+ <=> Phylloquinol + NAD+ (R03816, EC 1.6.5.2). Catalysed by NAD(P)H dehydrogenase (quinone): AK823_03175, AK823_07655.
  Diacetyl <=> (S)-Acetoin. Diacetyl + NADH + H+ <=> (S)-Acetoin + NAD+ (R09078, EC 1.1.1.304). Catalysed by meso-butanediol dehydrogenase / (S,S)-butanediol dehydrogenase / diacetyl reductase: AK823_13210.
  L-Valine <=> 3-Methyl-2-oxobutanoic acid. L-Valine + Pyruvate <=> 3-Methyl-2-oxobutanoic acid + L-Alanine (R01215, EC 2.6.1.66). Catalysed by valine--pyruvate aminotransferase: AK823_13400; alanine-synthesizing transaminase: AK823_04010.
  2-Oxoglutarate <=> Succinyl-CoA. 2-Oxoglutarate + CoA + NAD+ <=> Succinyl-CoA + CO2 + NADH + H+ (R08549, EC 1.2.1.105). Catalysed by 2-oxoglutarate dehydrogenase E1 component: AK823_00615; dihydrolipoyl dehydrogenase: AK823_00625, AK823_09220; 2-oxoglutarate dehydrogenase E2 component (dihydrolipoamide succinyltransferase): AK823_00620.
  L-Glutamate <=> 2-Oxoglutarate. 2 L-Glutamate + NADP+ <=> L-Glutamine + 2-Oxoglutarate + NADPH + H+ (R00114, EC 1.4.1.13). Catalysed by glutamate synthase (NADPH) large chain: gltB (AK823_11920); glutamate synthase (NADPH) small chain: AK823_11915.
  L-Glutamate <=> L-Glutamyl 5-phosphate. ATP + L-Glutamate <=> ADP + L-Glutamyl 5-phosphate (R00239, EC 2.7.2.11). Catalysed by glutamate 5-kinase: AK823_08495.
  L-Glutamate <=> N-Acetyl-L-glutamate. Acetyl-CoA + L-Glutamate <=> CoA + N-Acetyl-L-glutamate (R00259, EC 2.3.1.1). Catalysed by glutamate N-acetyltransferase / amino-acid N-acetyltransferase: argJ (AK823_06560); amino-acid N-acetyltransferase: AK823_13190.
  N-Acetyl-L-glutamate <=> N-Acetyl-L-glutamate 5-phosphate. ATP + N-Acetyl-L-glutamate <=> ADP + N-Acetyl-L-glutamate 5-phosphate (R02649, EC 2.7.2.8). Catalysed by acetylglutamate kinase: AK823_03415.
  Uroporphyrinogen I <=> Coproporphyrinogen I. Uroporphyrinogen I <=> Coproporphyrinogen I + 4 CO2 (R04972, EC 4.1.1.37). Catalysed by uroporphyrinogen decarboxylase: AK823_08490.
  3-Phospho-D-glycerate <=> 3-Phospho-D-glyceroyl phosphate. ATP + 3-Phospho-D-glycerate <=> ADP + 3-Phospho-D-glyceroyl phosphate (R01512, EC 2.7.2.3). Catalysed by phosphoglycerate kinase: AK823_03945.
  3-Phospho-D-glycerate <=> 3-Phosphonooxypyruvate. 3-Phospho-D-glycerate + NAD+ <=> 3-Phosphonooxypyruvate + NADH + H+ (R01513, EC 1.1.1.95). Catalysed by D-3-phosphoglycerate dehydrogenase / 2-oxoglutarate reductase: AK823_02420.
  L-Serine <=> Pyruvate. L-Serine <=> Pyruvate + Ammonia (R00220, EC 4.3.1.17, 4.3.1.19). Catalysed by L-serine dehydratase: AK823_06570; threonine dehydratase: AK823_06030.
  L-Serine <=> O-Phospho-L-serine. O-Phospho-L-serine + H2O <=> L-Serine + Orthophosphate (R00582, EC 3.1.3.3). Catalysed by phosphoserine phosphatase: AK823_11820.
  O-Phospho-L-serine <=> 3-Phosphonooxypyruvate. O-Phospho-L-serine + 2-Oxoglutarate <=> 3-Phosphonooxypyruvate + L-Glutamate (R04173, EC 2.6.1.52). Catalysed by phosphoserine aminotransferase: AK823_06190.
  L-Cystathionine <=> L-Homocysteine. L-Cystathionine + H2O <=> L-Homocysteine + Ammonia + Pyruvate (R01286, EC 4.4.1.13). Catalysed by cysteine-S-conjugate beta-lyase: AK823_00060.
  L-Homocysteine <=> L-Methionine. 5-Methyltetrahydrofolate + L-Homocysteine <=> Tetrahydrofolate + L-Methionine (R00946, EC 2.1.1.13). Catalysed by 5-methyltetrahydrofolate--homocysteine methyltransferase: AK823_02700.
  2-(2'-Methylthio)ethylmalic acid <=> 3-(2'-Methylthio)ethylmalic acid (R08620, EC 4.2.1.170). Catalysed by 3-isopropylmalate/(R)-2-methylmalate dehydratase large subunit: AK823_08870.
  2-Oxo-5-methylthiopentanoic acid <=> Homomethionine. 2-Oxo-5-methylthiopentanoic acid + L-Amino acid <=> Homomethionine + 2-Oxo acid (R08622, EC 2.6.1.-). Catalysed by branched-chain amino acid aminotransferase: AK823_06460.
  L-Homocysteine <=> L-Methionine. 5-Methyltetrahydropteroyltri-L-glutamate + L-Homocysteine <=> Tetrahydropteroyltri-L-glutamate + L-Methionine (R04405, EC 2.1.1.14). Catalysed by 5-methyltetrahydropteroyltriglutamate--homocysteine methyltransferase: AK823_13135.
  D-Glycerate <=> 2-Phospho-D-glycerate. D-Glycerate + ATP <=> 2-Phospho-D-glycerate + ADP (R08572, EC 2.7.1.165). Catalysed by glycerate 2-kinase: AK823_05025.
  2-Phospho-D-glycerate <=> Phosphoenolpyruvate. 2-Phospho-D-glycerate <=> Phosphoenolpyruvate + H2O (R00658, EC 4.2.1.11). Catalysed by enolase 1/2/3: eno (AK823_09735).
  2-Phospho-D-glycerate <=> 3-Phospho-D-glycerate (R01518, EC 5.4.2.12). Catalysed by 2,3-bisphosphoglycerate-independent phosphoglycerate mutase: AK823_03905.
  Ammonia <=> L-Glutamine. L-Glutamine + H2O <=> L-Glutamate + Ammonia (R00256, EC 6.3.5.5). Catalysed by carbamoyl-phosphate synthase large subunit: AK823_03735, carB; carbamoyl-phosphate synthase small subunit: AK823_04475.
  L-Proline <=> (S)-1-Pyrroline-5-carboxylate. L-Proline + NAD+ <=> (S)-1-Pyrroline-5-carboxylate + NADH + H+ (R01248, EC 1.5.1.2). Catalysed by pyrroline-5-carboxylate reductase: AK823_01030.
  L-Proline <=> (S)-1-Pyrroline-5-carboxylate. L-Proline + NADP+ <=> (S)-1-Pyrroline-5-carboxylate + NADPH + H+ (R01251, EC 1.5.1.2). Catalysed by pyrroline-5-carboxylate reductase: AK823_01030.
  L-Proline <=> (S)-1-Pyrroline-5-carboxylate. L-Proline + Quinone <=> (S)-1-Pyrroline-5-carboxylate + Hydroquinone (R01253, EC 1.5.5.2). Catalysed by RHH-type transcriptional regulator, proline utilization regulon repressor / proline dehydrogenase / delta 1-pyrroline-5-carboxylate dehydrogenase: AK823_07595.
  ATP + Glycerol <=> ADP + sn-Glycerol 3-phosphate (R00847, EC 2.7.1.30). Catalysed by glycerol kinase: glpK (AK823_08145).
  Links D-Glyceraldehyde and D-Glycerate. D-Glyceraldehyde + NAD+ + H2O <=> D-Glycerate + NADH + H+ (R01752, EC 1.2.1.3). Catalysed by aldehyde dehydrogenase (NAD+): AK823_05680.
  Links Triacylglycerol and 1,2-Diacyl-sn-glycerol. Triacylglycerol + H2O <=> 1,2-Diacyl-sn-glycerol + Fatty acid (R02250, EC 3.1.1.3). Catalysed by triacylglycerol lipase: AK823_02630.
  CDP-diacylglycerol <=> Phosphatidylserine. CDP-diacylglycerol + L-Serine <=> CMP + Phosphatidylserine (R01800, EC 2.7.8.8). Catalysed by CDP-diacylglycerol---serine O-phosphatidyltransferase: AK823_03255.
  Phosphatidylserine <=> Phosphatidylethanolamine. Phosphatidylserine <=> Phosphatidylethanolamine + CO2 (R02055, EC 4.1.1.65). Catalysed by phosphatidylserine decarboxylase: AK823_12195.
  Phosphatidate <=> CDP-diacylglycerol. CTP + Phosphatidate <=> Diphosphate + CDP-diacylglycerol (R01799, EC 2.7.7.41). Catalysed by phosphatidate cytidylyltransferase: AK823_08640.
  1,2-Diacyl-sn-glycerol <=> Phosphatidate. ATP + 1,2-Diacyl-sn-glycerol <=> ADP + Phosphatidate (R02240, EC 2.7.1.107). Catalysed by diacylglycerol kinase (ATP): AK823_06870.
  Links Triacylglycerol and 1,2-Diacyl-sn-glycerol. Triacylglycerol + CoA <=> 1,2-Diacyl-sn-glycerol + Acyl-CoA (R02251, EC 2.3.1.20). Catalysed by wax synthase / diacylglycerol O-acyltransferase: AK823_01505.
  Phosphatidylcholine <=> (9Z,12Z,15Z)-Octadecatrienoic acid. Phosphatidylcholine + H2O <=> 1-Acyl-sn-glycero-3-phosphocholine + (9Z,12Z,15Z)-Octadecatrienoic acid (R07859, EC 3.1.1.4). Catalysed by phospholipase A1/A2: AK823_01585.
  Phosphatidylcholine <=> (9Z,12Z,15Z)-Octadecatrienoic acid. Phosphatidylcholine + H2O <=> 2-Acyl-sn-glycero-3-phosphocholine + (9Z,12Z,15Z)-Octadecatrienoic acid (R07860, EC 3.1.1.32). Catalysed by phospholipase A1/A2: AK823_01585.
  ADP <=> ATP. ATP + NDP <=> ADP + Nucleoside triphosphate (R00331, EC 2.7.4.6). Catalysed by nucleoside-diphosphate kinase: AK823_04745.
  L-Glutamate 5-semialdehyde <=> L-Glutamyl 5-phosphate. L-Glutamate 5-semialdehyde + Orthophosphate + NADP+ <=> L-Glutamyl 5-phosphate + NADPH + H+ (R03313, EC 1.2.1.41). Catalysed by glutamate-5-semialdehyde dehydrogenase: AK823_01905.
  N-Acetyl-L-glutamate 5-semialdehyde <=> N-Acetyl-L-glutamate 5-phosphate. N-Acetyl-L-glutamate 5-semialdehyde + Orthophosphate + NADP+ <=> N-Acetyl-L-glutamate 5-phosphate + NADPH + H+ (R03443, EC 1.2.1.38). Catalysed by N-acetyl-gamma-glutamyl-phosphate reductase: AK823_08485.
  L-Ornithine <=> Putrescine. L-Ornithine <=> Putrescine + CO2 (R00670, EC 4.1.1.17). Catalysed by ornithine decarboxylase: AK823_00205.
  N-Methylputrescine <=> 1-Methylpyrrolinium. N-Methylputrescine + Oxygen + H+ <=> 1-Methylpyrrolinium + Hydrogen peroxide + Ammonia (R04027, EC 1.4.3.21). Catalysed by primary-amine oxidase: tynA.
  L-Ornithine <=> L-Proline. L-Ornithine <=> L-Proline + Ammonia (R00671, EC 4.3.1.12). Catalysed by ornithine cyclodeaminase: AK823_10580.
  sn-Glycerol 3-phosphate <=> 1-Acyl-sn-glycerol 3-phosphate. sn-Glycerol 3-phosphate + Acyl-CoA <=> 1-Acyl-sn-glycerol 3-phosphate + CoA (R00851, EC 2.3.1.15). Catalysed by glycerol-3-phosphate O-acyltransferase: AK823_00850.
  D-Ribulose 5-phosphate <=> D-Xylulose 5-phosphate (R01529, EC 5.1.3.1). Catalysed by ribulose-phosphate 3-epimerase: AK823_10980.
  2-Polyprenyl-6-methoxyphenol <=> 2-Polyprenyl-6-methoxy-1,4-benzoquinone. 2-Polyprenyl-6-methoxyphenol + Oxygen <=> 2-Polyprenyl-6-methoxy-1,4-benzoquinone + H2O (R08773, EC 1.14.13.-). Catalysed by 2-octaprenyl-6-methoxyphenol hydroxylase: AK823_03575.
  2-Polyprenyl-6-methoxy-1,4-benzoquinone <=> 2-Polyprenyl-3-methyl-6-methoxy-1,4-benzoquinone. 2-Polyprenyl-6-methoxy-1,4-benzoquinone + S-Adenosyl-L-methionine <=> 2-Polyprenyl-3-methyl-6-methoxy-1,4-benzoquinone + S-Adenosyl-L-homocysteine (R08774). Catalysed by demethylmenaquinone methyltransferase / 2-methoxy-6-polyprenyl-1,4-benzoquinol methylase: AK823_03990.
  2-Polyprenyl-3-methyl-6-methoxy-1,4-benzoquinone <=> 2-Polyprenyl-3-methyl-5-hydroxy-6-methoxy-1,4-benzoquinone. 2-Polyprenyl-3-methyl-6-methoxy-1,4-benzoquinone + Reduced acceptor + Oxygen <=> 2-Polyprenyl-3-methyl-5-hydroxy-6-methoxy-1,4-benzoquinone + Acceptor + H2O (R08775, EC 1.14.13.-). Catalysed by 3-demethoxyubiquinol 3-hydroxylase: AK823_08535.
  D-Fructose 1,6-bisphosphate <=> Glycerone phosphate + D-Glyceraldehyde 3-phosphate (R01068, EC 4.1.2.13). Catalysed by fructose-bisphosphate aldolase, class I: AK823_00520; fructose-bisphosphate aldolase, class II: AK823_03955.
  D-Glyceraldehyde 3-phosphate <=> Glycerone phosphate (R01015, EC 5.3.1.1). Catalysed by triosephosphate isomerase (TIM): AK823_00380.
  D-Glyceraldehyde 3-phosphate <=> 3-Phospho-D-glyceroyl phosphate. D-Glyceraldehyde 3-phosphate + Orthophosphate + NAD+ <=> 3-Phospho-D-glyceroyl phosphate + NADH + H+ (R01061, EC 1.2.1.12). Catalysed by glyceraldehyde 3-phosphate dehydrogenase (phosphorylating): AK823_08505, AK823_09545.
  D-Glyceraldehyde 3-phosphate + D-Fructose 6-phosphate <=> D-Erythrose 4-phosphate + D-Xylulose 5-phosphate. D-Fructose 6-phosphate + D-Glyceraldehyde 3-phosphate <=> D-Erythrose 4-phosphate + D-Xylulose 5-phosphate (R01067, EC 2.2.1.1). Catalysed by transketolase: AK823_09625.
  D-Glyceraldehyde 3-phosphate + Sedoheptulose 7-phosphate <=> D-Xylulose 5-phosphate + D-Ribose 5-phosphate. Sedoheptulose 7-phosphate + D-Glyceraldehyde 3-phosphate <=> D-Ribose 5-phosphate + D-Xylulose 5-phosphate (R01641, EC 2.2.1.1). Catalysed by transketolase: AK823_09625.
  D-Ribose 5-phosphate <=> 5-Phospho-alpha-D-ribose 1-diphosphate. ATP + D-Ribose 5-phosphate <=> AMP + 5-Phospho-alpha-D-ribose 1-diphosphate (R01049, EC 2.7.6.1). Catalysed by ribose-phosphate pyrophosphokinase: AK823_01080.
  D-Ribose 5-phosphate <=> D-Ribulose 5-phosphate (R01056, EC 5.3.1.6). Catalysed by ribose 5-phosphate isomerase A: AK823_06035.
  D-Glyceraldehyde 3-phosphate + Sedoheptulose 7-phosphate <=> D-Erythrose 4-phosphate + D-Fructose 6-phosphate. Sedoheptulose 7-phosphate + D-Glyceraldehyde 3-phosphate <=> D-Erythrose 4-phosphate + D-Fructose 6-phosphate (R08575, EC 2.2.1.2). Catalysed by transaldolase: AK823_06605.
  D-Fructose 6-phosphate <=> D-Fructose 1,6-bisphosphate. D-Fructose 1,6-bisphosphate + H2O <=> D-Fructose 6-phosphate + Orthophosphate (R00762, EC 3.1.3.11). Catalysed by fructose-1,6-bisphosphatase I: AK823_03140.
  2-Oxoadipate <=> Glutaryl-CoA. 2-Oxoadipate + CoA + NAD+ <=> Glutaryl-CoA + CO2 + NADH + H+ (R01933, EC 1.2.1.-). Catalysed by dihydrolipoyl dehydrogenase: AK823_00625, AK823_09220; 2-oxoglutarate dehydrogenase E2 component (dihydrolipoamide succinyltransferase): AK823_00620.
  Glutaryl-CoA <=> Crotonoyl-CoA. Glutaryl-CoA + Electron-transferring flavoprotein <=> Crotonoyl-CoA + Reduced electron-transferring flavoprotein + CO2 (R02488, EC 1.3.8.6). Catalysed by glutaryl-CoA dehydrogenase: AK823_04375.
  Indole <=> L-Tryptophan. L-Serine + Indole <=> L-Tryptophan + H2O (R00674, EC 4.2.1.20). Catalysed by tryptophan synthase alpha chain: AK823_02805; tryptophan synthase beta chain: AK823_01185, AK823_02795.
  L-Arginine <=> Urea + L-Ornithine. L-Arginine + H2O <=> L-Ornithine + Urea (R00551, EC 3.5.3.1). Catalysed by arginase: AK823_10585.
  Agmatine <=> N-Carbamoylputrescine. Agmatine + H2O <=> N-Carbamoylputrescine + Ammonia (R01416, EC 3.5.3.12). Catalysed by agmatine deiminase: AK823_04410.
  Prephenate <=> 3-(4-Hydroxyphenyl)pyruvate. Prephenate + NAD+ <=> 3-(4-Hydroxyphenyl)pyruvate + CO2 + NADH + H+ (R01728, EC 1.3.1.12). Catalysed by cyclohexadieny/prephenate dehydrogenase / 3-phosphoshikimate 1-carboxyvinyltransferase: AK823_06620.
  Isocitrate <=> Oxalosuccinate. Isocitrate + NADP+ <=> Oxalosuccinate + NADPH + H+ (R01899, EC 1.1.1.42). Catalysed by isocitrate dehydrogenase: AK823_01865, AK823_01870.
  Oxalosuccinate <=> 2-Oxoglutarate. Oxalosuccinate <=> 2-Oxoglutarate + CO2 (R00268, EC 1.1.1.42). Catalysed by isocitrate dehydrogenase: AK823_01865, AK823_01870.
  (S)-Malate <=> Fumarate. (S)-Malate <=> Fumarate + H2O (R01082, EC 4.2.1.2). Catalysed by fumarate hydratase, class II: AK823_09855.
  D-Glucose 1-phosphate <=> alpha-D-Glucose 6-phosphate (R00959, EC 5.4.2.2). Catalysed by phosphomannomutase / phosphoglucomutase: AK823_03420.
  alpha-D-Glucose 6-phosphate <=> beta-D-Glucose 6-phosphate (R02739, EC 5.3.1.9). Catalysed by glucose-6-phosphate isomerase: AK823_00715.
  alpha-D-Glucose 6-phosphate <=> beta-D-Fructose 6-phosphate (R02740, EC 5.3.1.9). Catalysed by glucose-6-phosphate isomerase: AK823_00715.
  alpha-D-Glucose 6-phosphate <=> D-Fructose 6-phosphate (R13199, EC 5.3.1.9). Catalysed by glucose-6-phosphate isomerase: AK823_00715.
  D-Glucose 1-phosphate <=> D-Glucose 6-phosphate (R08639, EC 5.4.2.2). Catalysed by phosphomannomutase / phosphoglucomutase: AK823_03420.
  D-Glucose 6-phosphate <=> D-Fructose 6-phosphate (R00771, EC 5.3.1.9). Catalysed by glucose-6-phosphate isomerase: AK823_00715.
  1D-myo-Inositol 3-phosphate <=> myo-Inositol. 1D-myo-Inositol 3-phosphate + H2O <=> myo-Inositol + Orthophosphate (R01187, EC 3.1.3.25). Catalysed by myo-inositol-1(or 4)-monophosphatase: AK823_01500.
  L-Homoserine <=> O-Succinyl-L-homoserine. Succinyl-CoA + L-Homoserine <=> CoA + O-Succinyl-L-homoserine (R01777, EC 2.3.1.46). Catalysed by homoserine O-acetyltransferase/O-succinyltransferase: AK823_02445.
  Succinate <=> Succinyl-CoA. ATP + Succinate + CoA <=> ADP + Orthophosphate + Succinyl-CoA (R00405, EC 6.2.1.5). Catalysed by succinyl-CoA synthetase alpha subunit: AK823_00635; succinyl-CoA synthetase beta subunit: sucC (AK823_00630).
  Succinate <=> Fumarate. Quinone + Succinate <=> Hydroquinone + Fumarate (R02164, EC 1.3.5.1). Catalysed by succinate dehydrogenase flavoprotein subunit: AK823_00605; succinate dehydrogenase iron-sulfur subunit: sdhB (AK823_00610); succinate dehydrogenase cytochrome b subunit: AK823_00595; succinate dehydrogenase membrane anchor subunit: AK823_00600.
  Succinate <=> Succinyl-CoA. Succinyl-CoA + Acetate <=> Acetyl-CoA + Succinate (R10343, EC 2.8.3.18). Catalysed by succinyl-CoA:acetate CoA-transferase: AK823_04905.
  L-Threonine <=> 2-Oxobutanoate. L-Threonine <=> 2-Oxobutanoate + Ammonia (R00996, EC 4.3.1.19). Catalysed by threonine dehydratase: AK823_06030.
  Fe-coproporphyrin III <=> Coproporphyrin III. Fe-coproporphyrin III + 2 H+ <=> Coproporphyrin III + Fe2+ (R11329, EC 4.99.1.9). Catalysed by protoporphyrin/coproporphyrin ferrochelatase: hemH.
  Aminofructose 6-phosphate <=> Iminoerythrose 4-phosphate. Aminofructose 6-phosphate + D-Ribose 5-phosphate <=> Iminoerythrose 4-phosphate + Sedoheptulose 7-phosphate (R06590, EC 2.2.1.1). Catalysed by transketolase: AK823_09625.
  Cadaverine <=> 5-Aminopentanal. Cadaverine + H2O + Oxygen <=> 5-Aminopentanal + Ammonia + Hydrogen peroxide (R06740, EC 1.4.3.21). Catalysed by primary-amine oxidase: tynA.
  AMP <=> ADP. ATP + AMP <=> 2 ADP (R00127, EC 2.7.4.3). Catalysed by adenylate kinase: AK823_03820.
  IMP <=> 1-(5'-Phosphoribosyl)-5-formamido-4-imidazolecarboxamide. IMP + H2O <=> 1-(5'-Phosphoribosyl)-5-formamido-4-imidazolecarboxamide (R01127, EC 3.5.4.10). Catalysed by phosphoribosylaminoimidazolecarboxamide formyltransferase / IMP cyclohydrolase: purH (AK823_08340).
  IMP <=> Xanthosine 5'-phosphate. IMP + NAD+ + H2O <=> Xanthosine 5'-phosphate + NADH + H+ (R01130, EC 1.1.1.205). Catalysed by IMP dehydrogenase: AK823_05640.
  Xanthosine 5'-phosphate <=> Xanthine. Xanthosine 5'-phosphate + Diphosphate <=> Xanthine + 5-Phospho-alpha-D-ribose 1-diphosphate (R02142, EC 2.4.2.8). Catalysed by hypoxanthine phosphoribosyltransferase: AK823_07105.
  Xanthosine 5'-phosphate <=> Xanthosine. Xanthosine 5'-phosphate + H2O <=> Xanthosine + Orthophosphate (R02719, EC 3.1.3.5). Catalysed by 5'-nucleotidase: AK823_12375; 5'/3'-nucleotidase: AK823_04805.
  Xanthosine <=> Xanthine. Xanthosine + Orthophosphate <=> Xanthine + alpha-D-Ribose 1-phosphate (R02297, EC 2.4.2.1). Catalysed by purine/pyrimidine-nucleoside phosphorylase: AK823_00350, AK823_04495.
  L-Asparagine <=> L-Aspartate. L-Asparagine + H2O <=> L-Aspartate + Ammonia (R00485, EC 3.5.1.1). Catalysed by L-asparaginase: AK823_08835.
  Sulfate <=> Adenylyl sulfate. ATP + Sulfate <=> Diphosphate + Adenylyl sulfate (R00529, EC 2.7.7.4). Catalysed by sulfate adenylyltransferase: sat (AK823_07405).
  N-Acetylornithine <=> L-Ornithine. N-Acetylornithine + H2O <=> Acetate + L-Ornithine (R00669, EC 3.5.1.16). Catalysed by acetylornithine deacetylase: AK823_11260.
  Ethanol <=> Acetaldehyde. Ethanol + NAD+ <=> Acetaldehyde + NADH + H+ (R00754, EC 1.1.1.1). Catalysed by S-(hydroxymethyl)glutathione dehydrogenase / alcohol dehydrogenase: AK823_10210; alcohol dehydrogenase, propanol-preferring: AK823_09560.
  5-Phosphoribosylamine <=> 5-Phospho-alpha-D-ribose 1-diphosphate. 5-Phosphoribosylamine + Diphosphate + L-Glutamate <=> L-Glutamine + 5-Phospho-alpha-D-ribose 1-diphosphate + H2O (R01072, EC 2.4.2.14). Catalysed by amidophosphoribosyltransferase: AK823_07820.
  L-Leucine <=> 4-Methyl-2-oxopentanoate. L-Leucine + 2-Oxoglutarate <=> 4-Methyl-2-oxopentanoate + L-Glutamate (R01090, EC 2.6.1.42). Catalysed by branched-chain amino acid aminotransferase: AK823_06460.
  Butanoyl-CoA <=> Crotonoyl-CoA. Butanoyl-CoA + FAD <=> FADH2 + Crotonoyl-CoA (R01175, EC 1.3.8.7). Catalysed by acyl-CoA dehydrogenase: AK823_06515, AK823_06750.
  (S)-3-Hydroxybutanoyl-CoA <=> Acetoacetyl-CoA. (S)-3-Hydroxybutanoyl-CoA + NAD+ <=> Acetoacetyl-CoA + NADH + H+ (R01975, EC 1.1.1.35). Catalysed by 3-hydroxyacyl-CoA dehydrogenase / enoyl-CoA hydratase / 3-hydroxybutyryl-CoA epimerase: AK823_06760; 3-hydroxyacyl-CoA dehydrogenase / enoyl-CoA hydratase / 3-hydroxybutyryl-CoA epimerase / enoyl-CoA isomerase: fadB (AK823_12215).
  N-Acetylornithine <=> N-Acetyl-L-glutamate 5-semialdehyde. N-Acetylornithine + 2-Oxoglutarate <=> N-Acetyl-L-glutamate 5-semialdehyde + L-Glutamate (R02283, EC 2.6.1.11). Catalysed by acetylornithine/N-succinyldiaminopimelate aminotransferase: AK823_07470.
  Long-chain alcohol <=> Wax ester. Long-chain acyl-CoA + Long-chain alcohol <=> CoA + Wax ester (R13459, EC 2.3.1.75). Catalysed by wax synthase / diacylglycerol O-acyltransferase: AK823_01505.
  (S)-3-Hydroxybutanoyl-CoA <=> Crotonoyl-CoA. (S)-3-Hydroxybutanoyl-CoA <=> Crotonoyl-CoA + H2O (R03026, EC 4.2.1.17). Catalysed by enoyl-CoA hydratase: AK823_06820; 3-hydroxyacyl-CoA dehydrogenase / enoyl-CoA hydratase / 3-hydroxybutyryl-CoA epimerase: AK823_06760; 3-hydroxyacyl-CoA dehydrogenase / enoyl-CoA hydratase / 3-hydroxybutyryl-CoA epimerase / enoyl-CoA isomerase: fadB.
  (S)-2-Methylbutanoyl-CoA <=> 2-Methylbut-2-enoyl-CoA. (S)-2-Methylbutanoyl-CoA + Acceptor <=> 2-Methylbut-2-enoyl-CoA + Reduced acceptor (R03172, EC 1.3.8.7). Catalysed by acyl-CoA dehydrogenase: AK823_06515, AK823_06750.
  (S,S)-Butane-2,3-diol <=> (S)-Acetoin. (S,S)-Butane-2,3-diol + NAD+ <=> (S)-Acetoin + NADH + H+ (R03707, EC 1.1.1.76). Catalysed by meso-butanediol dehydrogenase / (S,S)-butanediol dehydrogenase / diacetyl reductase: AK823_13210.
  5-Phosphoribosylamine <=> 5'-Phosphoribosylglycinamide. ATP + 5-Phosphoribosylamine + Glycine <=> ADP + Orthophosphate + 5'-Phosphoribosylglycinamide (R04144, EC 6.3.4.13). Catalysed by phosphoribosylamine---glycine ligase: AK823_07450.
  5'-Phosphoribosylglycinamide <=> 5'-Phosphoribosyl-N-formylglycinamide. 10-Formyltetrahydrofolate + 5'-Phosphoribosylglycinamide <=> Tetrahydrofolate + 5'-Phosphoribosyl-N-formylglycinamide (R04325, EC 2.1.2.2). Catalysed by phosphoribosylglycinamide formyltransferase 1: AK823_09665.
  5'-Phosphoribosyl-N-formylglycinamide <=> 2-(Formamido)-N1-(5'-phosphoribosyl)acetamidine. ATP + 5'-Phosphoribosyl-N-formylglycinamide + L-Glutamine + H2O <=> ADP + Orthophosphate + 2-(Formamido)-N1-(5'-phosphoribosyl)acetamidine + L-Glutamate (R04463, EC 6.3.5.3). Catalysed by phosphoribosylformylglycinamidine synthase: AK823_01270.
  2-(Formamido)-N1-(5'-phosphoribosyl)acetamidine <=> Aminoimidazole ribotide. ATP + 2-(Formamido)-N1-(5'-phosphoribosyl)acetamidine <=> ADP + Orthophosphate + Aminoimidazole ribotide (R04208, EC 6.3.3.1). Catalysed by phosphoribosylformylglycinamidine cyclo-ligase: AK823_09660.
  Aminoimidazole ribotide <=> 5-Carboxyamino-1-(5-phospho-D-ribosyl)imidazole. ATP + Aminoimidazole ribotide + HCO3- <=> ADP + Orthophosphate + 5-Carboxyamino-1-(5-phospho-D-ribosyl)imidazole (R07404, EC 6.3.4.18). Catalysed by 5-(carboxyamino)imidazole ribonucleotide synthase: AK823_01795.
  5-Carboxyamino-1-(5-phospho-D-ribosyl)imidazole <=> 1-(5-Phospho-D-ribosyl)-5-amino-4-imidazolecarboxylate (R07405, EC 5.4.99.18). Catalysed by 5-(carboxyamino)imidazole ribonucleotide mutase: purE (AK823_01800).
  1-(5-Phospho-D-ribosyl)-5-amino-4-imidazolecarboxylate <=> 1-(5'-Phosphoribosyl)-5-amino-4-(N-succinocarboxamide)-imidazole. ATP + 1-(5-Phospho-D-ribosyl)-5-amino-4-imidazolecarboxylate + L-Aspartate <=> ADP + Orthophosphate + 1-(5'-Phosphoribosyl)-5-amino-4-(N-succinocarboxamide)-imidazole (R04591, EC 6.3.2.6). Catalysed by phosphoribosylaminoimidazole-succinocarboxamide synthase: AK823_00940.
  1-(5'-Phosphoribosyl)-5-amino-4-(N-succinocarboxamide)-imidazole <=> 1-(5'-Phosphoribosyl)-5-amino-4-imidazolecarboxamide. 1-(5'-Phosphoribosyl)-5-amino-4-(N-succinocarboxamide)-imidazole <=> Fumarate + 1-(5'-Phosphoribosyl)-5-amino-4-imidazolecarboxamide (R04559, EC 4.3.2.2). Catalysed by adenylosuccinate lyase: AK823_06275.
  1-(5'-Phosphoribosyl)-5-amino-4-imidazolecarboxamide <=> 1-(5'-Phosphoribosyl)-5-formamido-4-imidazolecarboxamide. 10-Formyltetrahydrofolate + 1-(5'-Phosphoribosyl)-5-amino-4-imidazolecarboxamide <=> Tetrahydrofolate + 1-(5'-Phosphoribosyl)-5-formamido-4-imidazolecarboxamide (R04560, EC 2.1.2.3). Catalysed by phosphoribosylaminoimidazolecarboxamide formyltransferase / IMP cyclohydrolase: purH.
  (2S,3S)-3-Hydroxy-2-methylbutanoyl-CoA <=> 2-Methylacetoacetyl-CoA. (2S,3S)-3-Hydroxy-2-methylbutanoyl-CoA + NAD+ <=> 2-Methylacetoacetyl-CoA + NADH + H+ (R04203, EC 1.1.1.35). Catalysed by 3-hydroxyacyl-CoA dehydrogenase / enoyl-CoA hydratase / 3-hydroxybutyryl-CoA epimerase: AK823_06760; 3-hydroxyacyl-CoA dehydrogenase / enoyl-CoA hydratase / 3-hydroxybutyryl-CoA epimerase / enoyl-CoA isomerase: fadB.
  (2S,3S)-3-Hydroxy-2-methylbutanoyl-CoA <=> 2-Methylbut-2-enoyl-CoA. (2S,3S)-3-Hydroxy-2-methylbutanoyl-CoA <=> 2-Methylbut-2-enoyl-CoA + H2O (R04204, EC 4.2.1.17). Catalysed by enoyl-CoA hydratase: AK823_06820; 3-hydroxyacyl-CoA dehydrogenase / enoyl-CoA hydratase / 3-hydroxybutyryl-CoA epimerase: AK823_06760; 3-hydroxyacyl-CoA dehydrogenase / enoyl-CoA hydratase / 3-hydroxybutyryl-CoA epimerase / enoyl-CoA isomerase: fadB.
  2-Octaprenyl-6-methoxy-1,4-benzoquinone <=> 2-Octaprenyl-3-methyl-6-methoxy-1,4-benzoquinone. 2-Octaprenyl-6-methoxy-1,4-benzoquinone + S-Adenosyl-L-methionine <=> 2-Octaprenyl-3-methyl-6-methoxy-1,4-benzoquinone + S-Adenosyl-L-homocysteine (R04990). Catalysed by demethylmenaquinone methyltransferase / 2-methoxy-6-polyprenyl-1,4-benzoquinol methylase: AK823_03990.
  2-Octaprenyl-3-methyl-5-hydroxy-6-methoxy-1,4-benzoquinone <=> Ubiquinone-8. 2-Octaprenyl-3-methyl-5-hydroxy-6-methoxy-1,4-benzoquinone + S-Adenosyl-L-methionine <=> Ubiquinone-8 + S-Adenosyl-L-homocysteine (R05614, EC 2.1.1.64). Catalysed by 2-polyprenyl-6-hydroxyphenyl methylase / 3-demethylubiquinone-9 3-methyltransferase: AK823_00775.
  meso-2,3-Butanediol <=> (R)-Acetoin. meso-2,3-Butanediol + NAD+ <=> (R)-Acetoin + NADH + H+ (R10505, EC 1.1.1.-). Catalysed by meso-butanediol dehydrogenase / (S,S)-butanediol dehydrogenase / diacetyl reductase: AK823_13210.
  UDP-glucose <=> D-Glucose 1-phosphate. UTP + D-Glucose 1-phosphate <=> Diphosphate + UDP-glucose (R00289, EC 2.7.7.9). Catalysed by UTP--glucose-1-phosphate uridylyltransferase: AK823_00710.
  UDP-glucose <=> alpha,alpha'-Trehalose 6-phosphate. UDP-glucose + alpha-D-Glucose 6-phosphate <=> UDP + alpha,alpha'-Trehalose 6-phosphate (R02737, EC 2.4.1.15). Catalysed by trehalose 6-phosphate synthase: AK823_10545.
  Enzyme N6-(dihydrolipoyl)lysine + NAD+ <=> Enzyme N6-(lipoyl)lysine + NADH + H+ (R07618, EC 1.8.1.4). Catalysed by dihydrolipoyl dehydrogenase: AK823_00625, AK823_09220.

[Other genes on the map]
  AK823_04415: carbon-nitrogen hydrolase [K12251; EC 3.5.1.53]

This pathway is Biosynthesis of secondary metabolites - Psychrobacter sp. P2G3.
KEGG pathway pspg01110

[Modules complete in this genome]
  Valine/isoleucine biosynthesis, pyruvate => valine / 2-oxobutanoate => isoleucine (M00019)
  Tryptophan biosynthesis, chorismate => tryptophan (M00023)
  Phenylalanine biosynthesis, chorismate => phenylpyruvate => phenylalanine (M00024)
  Histidine biosynthesis, PRPP => histidine (M00026)
  Tyrosine biosynthesis, chorismate => arogenate => tyrosine (M00040)
  Glyoxylate cycle (M00012)
  Threonine biosynthesis, aspartate => homoserine => threonine (M00018)
  Heme biosynthesis, plants and bacteria, glutamate => heme (M00121)
  Leucine biosynthesis, 2-oxoisovalerate => 2-oxoisocaproate (M00432)
  Siroheme biosynthesis, glutamyl-tRNA => siroheme (M00846)
